Cardiolipin Biosynthesis CL(15:0/a-15:0/i-17:0/21:0) (PW306213)

Organism: Mus musculus
Category: Metabolic
Propagated by homology from PW224242

Description
Cardiolipin (CL) is an important component of the inner mitochondrial membrane where it constitutes about 20% of the total lipid composition. It is essential for the optimal function of numerous enzymes that are involved in mitochondrial energy metabolism (Wikipedia). Cardiolipin biosynthesis occurs mainly in the mitochondria, but there also exists an alternative synthesis route for CDP-diacylglycerol that takes place in the endoplasmic reticulum. This second route may supplement this pathway. All membrane-localized enzymes are coloured dark green in the image. First, dihydroxyacetone phosphate (or glycerone phosphate) from glycolysis is used by the cytosolic enzyme glycerol-3-phosphate dehydrogenase [NAD(+)] to synthesize sn-glycerol 3-phosphate. Second, the mitochondrial outer membrane enzyme glycerol-3-phosphate acyltransferase esterifies an acyl-group to the sn-1 position of sn-glycerol 3-phosphate to form 1-acyl-sn-glycerol 3-phosphate (lysophosphatidic acid or LPA). Third, the enzyme 1-acyl-sn-glycerol-3-phosphate acyltransferase converts LPA into phosphatidic acid (PA or 1,2-diacyl-sn-glycerol 3-phosphate) by esterifying an acyl-group to the sn-2 position of the glycerol backbone. PA is then transferred to the inner mitochondrial membrane to continue cardiolipin synthesis. Fourth, magnesium-dependent phosphatidate cytidylyltransferase catalyzes the conversion of PA into CDP-diacylglycerol. Fifth, CDP-diacylglycerol--glycerol-3-phosphate 3-phosphatidyltransferase synthesizes phosphatidylglycerophosphate (PGP). Sixth, phosphatidylglycerophosphatase and protein-tyrosine phosphatase dephosphorylates PGP to form phosphatidylglycerol (PG). Last, cardiolipin synthase catalyzes the synthesis of cardiolipin by transferring a phosphatidyl group from a second CDP-diacylglycerol to PG. It requires a divalent metal cation cofactor.

Proteins
Glycerol-3-phosphate dehydrogenase [NAD(+)], cytoplasmic (Gpd1, P13707); Glycerol-3-phosphate dehydrogenase [NAD(+)], cytoplasmic (Gpd1, Q5DTS5); 1-Acyl-sn-glycerol-3-phosphate acyltransferase epsilon (Agpat5, Q9D1E8); 1-acyl-sn-glycerol-3-phosphate acyltransferase epsilon (Agpat5, Q8CGN6); Phosphatidate cytidylyltransferase 2 (Cds2, Q99L43); Phosphatidate cytidylyltransferase 2 (Cds2, Q6NSU1); CDP-diacylglycerol--glycerol-3-phosphate 3-phosphatidyltransferase, mitochondrial (Pgs1, Q8BHF7); CDP-diacylglycerol--glycerol-3-phosphate 3-phosphatidyltransferase, mitochondrial (Pgs1, Q8R4R7); Phosphatidylglycerophosphatase and protein-tyrosine phosphatase 1 (Ptpmt1, Q66GT5); Phosphatidylglycerophosphatase and protein-tyrosine phosphatase 1 (Ptpmt1, Q9D622); Glycerol-3-phosphate acyltransferase; Cardiolipin synthase

Genes in the diagram
Gpam, Crls1

Metabolites
CDP-DG(15:0/15:0); Coenzyme A; Cytidine monophosphate; Cytidine triphosphate; Dihydroxyacetone phosphate; Glycerol 3-phosphate; Hydrogen Ion; LysoPA(15:0/0:0); NAD; NADH; Oleoyl-CoA; PA(15:0/15:0); PG(16:0/16:0); PGP(15:0/15:0); Phosphate; Pyrophosphate; Tetradecanoyl-CoA ; Water

Reactions among these elements
1. Dihydroxyacetone phosphate + NADH => Glycerol 3-phosphate + NAD; catalysed by Glycerol-3-phosphate dehydrogenase [NAD(+)], cytoplasmic (Gpd1)
2. CDP-DG(15:0/15:0) + Glycerol 3-phosphate => PGP(15:0/15:0) + Cytidine monophosphate; catalysed by CDP-diacylglycerol--glycerol-3-phosphate 3-phosphatidyltransferase, mitochondrial